Galactose metabolism in Acidaminococcus sp. CAG:542 (metagenomic species pangenome msp_0744)
Subsystem of Gut microbiome atlas model msp_0744, a genome-scale metabolic model of Acidaminococcus sp. CAG:542 (metagenomic species pangenome msp_0744). It holds 5 reactions.
The model file names no subsystems; reactions are grouped by the subsystem or pathway that their identifiers have in BiGG, VMH, KEGG or MetaCyc, so a group may be only a fragment of its pathway.

reaction | equation | compartment | EC | gene rule | PMID
UDPglucose 4-epimerase | UDP-glucose <=> UDP-galactose | cytosol | 5.1.3.2 | - | -
UDP-D-galactopyranose furanomutase | UDP-galactose <=> UDP-D-galacto-1,4-furanose | cytosol | 5.4.99.9 | - | -
alpha-D-Glucoside glucohydrolase | H2O + Sucrose => D-Glucose + D-Fructose | cytosol | 3.2.1.20, 3.2.1.26, 3.2.1.48 | - | -
ATP:D-galactose 1-phosphotransferase | ATP + Galactose => ADP + D-Galactose 1-phosphate | cytosol | 2.7.1.6 | - | -
ATP:D-tagatose-6-phosphate 1-phosphotransferase | ATP + D-Tagatose 6-phosphate => ADP + D-Tagatose 1,6-biphosphate | cytosol | 2.7.1.11, 2.7.1.144, 2.7.1.145, 2.7.1.56 | - | -